One subsystem of KBase model GCF_000145235.1, a genome-scale metabolic model of Micromonospora aurantiaca ATCC 27029: 17 reactions and 30 genes.
The model file names no subsystems; reactions are grouped by the subsystem or pathway that their identifiers have in BiGG, VMH, KEGG or MetaCyc, so a group may be only a fragment of its pathway.

- H2O + O2 + L-Aspartate → NH3 + H2O2 + Oxaloacetate in the cytosol. L-Aspartic acid:oxygen oxidoreductase (deaminating) (EC 1.4.3.16, 1.4.3.2), encoded by MICAU_RS29205.
- 2-Oxoglutarate + L-Aspartate ⇌ L-Glutamate + Oxaloacetate in the cytosol. L-Aspartate:2-oxoglutarate aminotransferase (EC 2.6.1.1), encoded by MICAU_RS12920 and MICAU_RS25390 and MICAU_RS12845 and MICAU_RS22115 and MICAU_RS14905 and MICAU_RS18900.
- L-Glutamine + D-fructose-6-phosphate ⇌ L-Glutamate + D-Glucosamine phosphate in the cytosol. L-glutamine:D-fructose-6-phosphate isomerase (deaminating) (EC 2.6.1.16), encoded by MICAU_RS27190.
- 2 H2O + NAD + 1-Pyrroline-5-carboxylate ⇌ NADH + L-Glutamate + H+ in the cytosol. (S)-1-pyrroline-5-carboxylate:NAD+ oxidoreductase (EC 1.5.1.12), encoded by MICAU_RS05095.
- H2O + NAD + L-Glutamate ⇌ NADH + NH3 + 2-Oxoglutarate + H+ in the cytosol. L-Glutamate:NAD+ oxidoreductase (deaminating) (EC 1.4.1.2, 1.4.1.3, 1.4.1.4), encoded by MICAU_RS25290.
- 2-Oxoglutarate + GABA ⇌ L-Glutamate + 4-Oxobutanoate in the cytosol. 4-Aminobutanoate:2-oxoglutarate aminotransferase (EC 2.6.1.19), encoded by MICAU_RS04910.
- ATP + NH3 + L-Glutamate → ADP + Phosphate + L-Glutamine + H+ in the cytosol. L-Glutamate:ammonia ligase (ADP-forming) (EC 6.3.1.2), encoded by MICAU_RS13435 and MICAU_RS23080 and MICAU_RS23010.
- H2O + ATP + L-Aspartate + L-Glutamine → PPi + AMP + L-Glutamate + 2 H+ + L-Asparagine in the cytosol. L-aspartate:L-glutamine amido-ligase (AMP-forming) (EC 6.3.5.4), encoded by MICAU_RS17035 and MICAU_RS09245 and MICAU_RS04610 and MICAU_RS13440.
- H2O + NADP + L-Glutamate ⇌ NADPH + NH3 + 2-Oxoglutarate + H+ in the cytosol. L-Glutamate:NADP+ oxidoreductase (deaminating) (EC 1.4.1.3, 1.4.1.4), encoded by MICAU_RS13970.
- NADP + 2 L-Glutamate ⇌ NADPH + 2-Oxoglutarate + L-Glutamine + H+ in the cytosol. L-Glutamate:NADP+ oxidoreductase (transaminating) (EC 1.4.1.13), encoded by MICAU_RS21990 and MICAU_RS31575 and MICAU_RS21995.
- H2O + L-Glutamine → NH3 + L-Glutamate in the cytosol. L-Glutamine amidohydrolase (EC 3.5.1.2, 3.5.1.38, 6.3.5.4), encoded by MICAU_RS23085.
- H2O + NADP + 4-Oxobutanoate → NADPH + Succinate + 2 H+ in the cytosol. Succinate-semialdehyde:NADP+ oxidoreductase (EC 1.2.1.16, 1.2.1.79), encoded by MICAU_RS10890.
- H2O + NAD + 4-Oxobutanoate → NADH + Succinate + 2 H+ in the cytosol. Succinate-semialdehyde:NAD+ oxidoreductase (EC 1.2.1.16, 1.2.1.24), encoded by MICAU_RS10890.
- H2O + NAD + L-Alanine ⇌ NADH + NH3 + Pyruvate + H+ in the cytosol. L-Alanine:NAD+ oxidoreductase (deaminating) (EC 1.4.1.1), encoded by MICAU_RS12085.
- ATP + L-Aspartate + Citrulline ⇌ PPi + AMP + 2 H+ + L-Argininosuccinate in the cytosol. L-Citrulline:L-aspartate ligase (AMP-forming) (EC 6.3.4.5), encoded by MICAU_RS11850 and MICAU_RS21035.
- L-Argininosuccinate ⇌ L-Arginine + Fumarate in the cytosol. 2-(Nomega-L-arginino)succinate arginine-lyase (fumarate-forming) (EC 4.3.2.1), encoded by MICAU_RS11855 and MICAU_RS18820.
- L-Aspartate ⇌ NH3 + Fumarate in the cytosol. L-Aspartate ammonia-lyase (EC 3.5.1.38, 4.3.1.1), encoded by MICAU_RS03025.

Genes: MICAU_RS10890, MICAU_RS29205, MICAU_RS17035, MICAU_RS09245, MICAU_RS04610, MICAU_RS13440, MICAU_RS11855, MICAU_RS18820, MICAU_RS27190, MICAU_RS05095, MICAU_RS25290, MICAU_RS04910, MICAU_RS13435, MICAU_RS23080, MICAU_RS23010, MICAU_RS23085, MICAU_RS13970, MICAU_RS12085, MICAU_RS12920, MICAU_RS25390, MICAU_RS12845, MICAU_RS22115, MICAU_RS14905, MICAU_RS18900, MICAU_RS11850, MICAU_RS21035, MICAU_RS21990, MICAU_RS31575, MICAU_RS21995, MICAU_RS03025

Subsystem: Alanine, aspartate and glutamate metabolism